Path2Models BMID000000141099: Valine, leucine and isoleucine degradation
Organism: Geobacillus sp. (strain WCH70)
30 reactions and 33 genes.
The model assigns no subsystems; reactions are grouped by the KEGG pathway of their KEGG reaction, so a group may be only a fragment of its pathway. Arrows are two-way because the pipeline did not curate directions.

1. Acetyl-CoA:acetyl-CoA C-acetyltransferase (MNXR341_i), EC 2.3.1.16, 2.3.1.9
   CoA + acetoacetyl-CoA(4-) <=> 2 acetyl-CoA(4-)  (intracellular)
   Genes: GWCH70_1230 or GWCH70_3344

2. (S)-3-hydroxy-3-methylglutaryl-CoA acetoacetate-lyase (acetyl-CoA-forming) (MNXR2984_i), EC 4.1.3.4
   acetoacetate + acetyl-CoA(4-) <=> (3S)-3-hydroxy-3-methylglutaryl-CoA(5-)  (intracellular)
   Genes: GWCH70_1838 or MetaCyc_GH2C_1923_MONOMER

3. acetyl-CoA:propanoyl-CoA 2-C-acetyltransferase (MNXR342_i), EC 2.3.1.16, 2.3.1.9
   CoA + 2-methylacetoacetyl-CoA(4-) <=> acetyl-CoA(4-) + propionyl-CoA(4-)  (intracellular)
   Genes: GWCH70_2936

4. Propanoyl-CoA:carbon-dioxide ligase (ADP-forming) (MNXR4384_i), EC 6.4.1.3
   H(+) + (S)-methylmalonyl-CoA(5-) + ADP + phosphate <=> ATP + bicarbonate + propionyl-CoA(4-)  (intracellular)
   Genes: GWCH70_2284

5. (S)-Methylmalonate semialdehyde:NAD+ oxidoreductase (CoA-propanoylating) (MNXR3609_i), EC 1.2.1.27
   CoA + NAD(+) + (S)-methylmalonate semialdehyde <=> NADH(2-) + CO(2) + propionyl-CoA(4-)  (intracellular)
   Genes: GWCH70_1319

6. R07603 (MNXR60447_i), EC 1.2.4.4
   2 H(+) + (S)-3-methyl-2-oxovalerate + Thiamine diphosphate <=> CO(2) + 2-Methyl-1-hydroxybutyl-TPP  (intracellular)
   Genes: GWCH70_2304 or GWCH70_2305 or GWCH70_0955 or GWCH70_2303 or GWCH70_2306

7. R07604 (MNXR60448_i), EC 1.2.4.4
   H(+) + [Dihydrolipoyllysine-residue (2-methylpropanoyl)transferase] S-(2-methylbutanoyl)dihydrolipoyllysine + Thiamine diphosphate <=> 2-Methyl-1-hydroxybutyl-TPP + Enzyme N6-(lipoyl)lysine  (intracellular)
   Genes: GWCH70_2304 or GWCH70_2305 or GWCH70_0955 or GWCH70_2303 or GWCH70_2306

8. enzyme N6-(dihydrolipoyl)lysine:NAD+ oxidoreductase (MNXR60456_i), EC 1.8.1.4
   H(+) + NADH(2-) + Enzyme N6-(lipoyl)lysine <=> dihydrolipoylprotein + NAD(+)  (intracellular)
   Genes: GWCH70_0955 or GWCH70_2306 or GWCH70_0919 or GWCH70_0920 or GWCH70_1195 or GWCH70_1196 or GWCH70_2303 or GWCH70_2304 or GWCH70_2305 or GWCH70_0952 or GWCH70_0953 or GWCH70_0954 or GWCH70_3160 or GWCH70_3161 or GWCH70_3162

9. (S)-2-methylbutanoyl-CoA:enzyme N6-(dihydrolipoyl)lysine S-(2-methylbutanoyl)transferase (MNXR59455_i), EC 2.3.1.168
   dihydrolipoylprotein + 2-methylbutanoyl-CoA <=> CoA + [Dihydrolipoyllysine-residue (2-methylpropanoyl)transferase] S-(2-methylbutanoyl)dihydrolipoyllysine  (intracellular)
   Genes: GWCH70_2303 or GWCH70_0955 or GWCH70_2304 or GWCH70_2305 or GWCH70_2306

10. 2-methylpropanoyl-CoA:enzyme N6-(dihydrolipoyl)lysine S-(2-methylpropanoyl)transferase (MNXR15106_i), EC 2.3.1.168
   dihydrolipoylprotein + isobutyryl-CoA <=> CoA + [Dihydrolipoyllysine-residue (2-methylpropanoyl)transferase] S-(2-methylpropanoyl)dihydrolipoyllysine  (intracellular)
   Genes: GWCH70_2303

11. R07600 (MNXR60444_i), EC 1.2.4.4
   H(+) + [Dihydrolipoyllysine-residue (2-methylpropanoyl)transferase] S-(2-methylpropanoyl)dihydrolipoyllysine + Thiamine diphosphate <=> 2-Methyl-1-hydroxypropyl-TPP + Enzyme N6-(lipoyl)lysine  (intracellular)
   Genes: GWCH70_2304 or GWCH70_2305

12. R07599 (MNXR60443_i), EC 1.2.4.4
   2 H(+) + 3-methyl-2-oxobutanoate + Thiamine diphosphate <=> CO(2) + 2-Methyl-1-hydroxypropyl-TPP  (intracellular)
   Genes: GWCH70_2304 or GWCH70_2305

13. R07601 (MNXR60445_i), EC 1.2.4.4
   2 H(+) + 4-methyl-2-oxopentanoate + Thiamine diphosphate <=> CO(2) + 3-Methyl-1-hydroxybutyl-TPP  (intracellular)
   Genes: GWCH70_2304 or GWCH70_2305

14. R07602 (MNXR60446_i), EC 1.2.4.4
   H(+) + [Dihydrolipoyllysine-residue (2-methylpropanoyl)transferase] S-(3-methylbutanoyl)dihydrolipoyllysine + Thiamine diphosphate <=> 3-Methyl-1-hydroxybutyl-TPP + Enzyme N6-(lipoyl)lysine  (intracellular)
   Genes: GWCH70_2304 or GWCH70_2305

15. 3-methylbutanoyl-CoA:enzyme N6-(dihydrolipoyl)lysine S-(3-methylbutanoyl)transferase (MNXR15557_i), EC 2.3.1.168
   dihydrolipoylprotein + isovaleryl-CoA <=> CoA + [Dihydrolipoyllysine-residue (2-methylpropanoyl)transferase] S-(3-methylbutanoyl)dihydrolipoyllysine  (intracellular)
   Genes: GWCH70_2303

16. (3R)-beta-leucine:NAD+ oxidoreductase(deaminating) (MNXR15507_i), EC 1.4.1.9
   H2O + (3R)-beta-leucine zwitterion + NAD(+) <=> H(+) + NADH(2-) + NH4(+) + 3-oxo-4-methylpentanoate  (intracellular)
   Genes: GWCH70_2308

17. L-leucine:NAD+ oxidoreductase (deaminating) (MNXR5732_i), EC 1.4.1.9
   H(+) + NADH(2-) + NH4(+) + 4-methyl-2-oxopentanoate <=> L-leucine zwitterion + H2O + NAD(+)  (intracellular)
   Genes: GWCH70_2308 or GWCH70_2597

18. L-Leucine:2-oxoglutarate aminotransferase (MNXR31792_i), EC 2.6.1.42, 2.6.1.6, 2.6.1.67
   4-methyl-2-oxopentanoate + L-glutamate <=> L-leucine zwitterion + 2-oxoglutarate  (intracellular)
   Genes: GWCH70_2597 or GWCH70_2308 or MetaCyc_GH2C_2692_MONOMER

19. L-Valine:2-oxoglutarate aminotransferase (MNXR32586_i), EC 2.6.1.42, 2.6.1.6
   3-methyl-2-oxobutanoate + L-glutamate <=> L-valine zwitterion + 2-oxoglutarate  (intracellular)
   Genes: GWCH70_2597 or GWCH70_2308 or MetaCyc_GH2C_2692_MONOMER

20. L-Isoleucine:2-oxoglutarate aminotransferase (MNXR31743_i), EC 2.6.1.42, 2.6.1.67
   2-oxoglutarate + L-isoleucine zwitterion <=> (S)-3-methyl-2-oxovalerate + L-glutamate  (intracellular)
   Genes: GWCH70_2597 or GWCH70_2308 or MetaCyc_GH2C_2692_MONOMER

21. L-Isoleucine:oxygen oxidoreductase (deaminating) (MNXR5949_i), EC 1.4.3.2
   H2O + L-isoleucine zwitterion + dioxygen <=> NH4(+) + hydrogen peroxide + (S)-3-methyl-2-oxovalerate  (intracellular)
   Genes: GWCH70_2597

22. L-Valine:NAD+ oxidoreductase(deaminating) (MNXR14818_i), EC 1.4.1.23, 1.4.1.9
   H(+) + NADH(2-) + NH4(+) + 3-methyl-2-oxobutanoate <=> L-valine zwitterion + H2O + NAD(+)  (intracellular)
   Genes: GWCH70_2308 or GWCH70_2597

23. (S)-Methylmalonate semialdehyde:NAD+ oxidoreductase (MNXR15472_i), EC 1.2.1.3
   H2O + NAD(+) + (S)-methylmalonate semialdehyde <=> 2 H(+) + NADH(2-) + methylmalonate(2-)  (intracellular)
   Genes: GWCH70_0383 or GWCH70_3145

24. 3-Hydroxy-2-methylpropanoate:NAD+ oxidoreductase (MNXR2960_i), EC 1.1.1.31, 1.1.1.35
   3-hydroxy-2-isobutyrate + NAD(+) <=> H(+) + NADH(2-) + (S)-methylmalonate semialdehyde  (intracellular)
   Genes: MetaCyc_GH2C_1008_MONOMER

25. L-3-amino-isobutanoate:2-oxoglutarate aminotransferase (MNXR30457_i), EC 2.6.1.22
   2-oxoglutarate + (S)-3-aminoisobutyric acid zwitterion <=> L-glutamate + (S)-methylmalonate semialdehyde  (intracellular)

26. (R)-Methylmalonyl-CoA CoA-carbonylmutase (MNXR3604_i), EC 5.4.99.2
   succinyl-CoA(5-) <=> (R)-methylmalonyl-CoA(5-)  (intracellular)
   Genes: GWCH70_2294 or GWCH70_2295 or GWCH70_3339

27. Methylmalonyl-CoA epimerase (MNXR3601_i), EC 5.1.99.1
   (R)-methylmalonyl-CoA(5-) <=> (S)-methylmalonyl-CoA(5-)  (intracellular)
   Genes: GWCH70_2285

28. 2-methylpropanoyl-CoA:(acceptor) 2,3-oxidoreductase (MNXR59384_i), EC 1.3.8.1, 1.3.8.7, 1.3.99.-, 1.3.99.12
   AH2 + methacrylyl-CoA <=> isobutyryl-CoA + an oxidized electron acceptor  (intracellular)
   Genes: GWCH70_0925

29. (S)-2-methylbutanoyl-CoA:acceptor 2,3-oxidoreductase (MNXR57763_i), EC 1.3.8.1, 1.3.8.7, 1.3.99.12, 1.3.99.2, 1.3.99.3
   AH2 + 2-methylbut-2-enoyl-CoA <=> 2-methylbutanoyl-CoA + an oxidized electron acceptor  (intracellular)
   Genes: GWCH70_0925

30. 3-methylbutanoyl-CoA:(acceptor) 2,3-oxidoreductase (MNXR54968_i), EC 1.3.8.4, 1.3.8.7, 1.3.99.10, 1.3.99.3
   H(+) + isovaleryl-CoA + FAD <=> H(+) + FADH2 + 3-methylbut-2-enoyl-CoA  (intracellular)
   Genes: GWCH70_0925